iTpar (maureencarey/paradigm): Selenoamino acid metabolism
Organism: an organism or community that the file does not name
4 reactions and 1 gene.
The model file names no subsystems; reactions are grouped by the subsystem or pathway that their identifiers have in BiGG, VMH, KEGG or MetaCyc, so a group may be only a fragment of its pathway.

reaction | equation | compartment | EC | gene rule | PMID
SEAHCYSHYD_1: Se-Adenosylselenohomocysteine hydrolase | H2O + Se-Adenosylselenohomocysteine → Adenosine + H+ + Selenohomocysteine | cytoplasm | 3.3.1.1 | - | -
SELTORc: Selenite:ferredoxin oxidoreductase, cytosol | 6 Reduced ferredoxin + Selenite → 6 Oxidized ferredoxin + 3 H2O + 6 H+ + Selenide | cytoplasm | 1.8.7.1 | - | -
SELNPS: Selenophosphate synthase | ATP + H2O + Selenide → AMP + Phosphate + Selenophosphate | cytoplasm | 2.7.9.3 | TP01_0712 | -
SELNPS_cho: Selenophosphate synthase | ATP + H2O + Selenide → AMP + 2 H+ + Phosphate + Selenophosphate | cytoplasm | 2.7.9.3 | TP01_0712 | -